Reactions with no subsystem in Streptococcus pneumoniae (strain JJA) (part 4 of 4)
Subsystem of Path2Models BMID000000140456, a genome-scale metabolic model of Streptococcus pneumoniae (strain JJA). It holds 539 reactions and 370 genes.

reaction | equation | compartment | EC | gene rule | PMID
MNXR37108_i | a tetrahydrofolate-glutamate + ATP + L-glutamate <=> a tetrahydrofolate-glutamate + ADP + phosphate | intracellular | 6.3.2.17 | - | -
MNXR37935_i | a 5,10-methylene-tetrahydrofolate + ATP + L-glutamate <=> a 5,10-methylene-tetrahydrofolate + ADP + phosphate | intracellular | 6.3.2.17 | - | -
MNXR63945_i | H(+) + diphosphate(3-) + GTP <=> H(+) + guanosine 3'-diphosphate 5'-triphosphate + H2O | intracellular | 3.1.7.2 | MetaCyc_GI12_1509_MONOMER | -
MNXR9934_i | H2O + 8-oxo-GTP <=> H(+) + diphosphate(3-) + 8-oxo-GMP | intracellular | 3.5.4.25, 3.6.1.-, 3.6.1.19, 3.6.1.55, 3.6.1.56 | - | -
MNXR63932_i | H(+) + a 1,2-diacylglycerol-3-phosphate + CTP(3-) <=> diphosphate(3-) + a CDP-2,3,4-saturated-diacylglycerol | intracellular | 2.7.7.41 | MetaCyc_GI12_265_MONOMER | -
MNXR4373_i: diphosphate phosphohydrolase | H(+) + 2 phosphate <=> diphosphate(3-) + H2O | intracellular | 3.6.1.1 | MetaCyc_GI12_1408_MONOMER | -
MNXR63196_i | 2 H(+) + diphosphate(3-) + AMP + a [tRNAIle2]-2-lysidine34 <=> a [tRNAIle2]-cytidine34 + ATP + L-lysinium(1+) | intracellular | 6.3.4.19 | MetaCyc_GI12_11_MONOMER | -
MNXR63935_i | Dimethylallyl diphosphate + polynucleotide <=> diphosphate(3-) + a tRNA containing N6-dimethylallyladenosine | intracellular | 2.5.1.75 | MetaCyc_GI12_608_MONOMER | -
MNXR14612_i | diphosphate(3-) + RNA <=> RNA + ribonucleoside triphosphate | intracellular | 2.7.7.48, 2.7.7.6 | MetaCyc_GI12_240_MONOMER or MetaCyc_GI12_453_MONOMER or MetaCyc_GI12_1603_MONOMER or MetaCyc_GI12_1918_MONOMER or MetaCyc_GI12_1919_MONOMER | -
MNXR17217_i | RNA + ribonucleoside diphosphate <=> RNA + phosphate | intracellular | 2.7.7.56, 2.7.7.8 | MetaCyc_GI12_531_MONOMER | -
MNXR8314_i: ATP:nucleoside-diphosphate phosphotransferase | H(+) + ATP + ribonucleoside diphosphate <=> ribonucleoside triphosphate + ADP | intracellular | 2.7.4.6 | MetaCyc_GI12_1917_MONOMER | -
MNXR57617_i: 8-oxo-dGTP diphosphohydrolase | H(+) + H2O + 8-oxo-dGTP <=> 2 H(+) + diphosphate(3-) + 8-oxo-dGMP | intracellular | 3.6.1.55 | MetaCyc_GI12_1065_MONOMER or MetaCyc_GI12_1654_MONOMER | -
MNXR20176_i | a biotinylated [BCCP monomer] + diphosphate(3-) + AMP <=> a [biotin-carboxyl-carrier protein monomer] + ATP + biotin | intracellular | 6.3.4.15 | MetaCyc_GI12_1777_MONOMER | -
MNXR24844_i | ATP + a tRNA precursor + 2 CTP(3-) <=> 3 diphosphate(3-) + a tRNA containing a 3' CCA end | intracellular | 2.7.7.72 | MetaCyc_GI12_1432_MONOMER | -
MNXR5047_i | H2O + thiamine(1+) monophosphate(2-) <=> thiamine(1+) + phosphate | intracellular | 3.1.3.2 | - | -
MNXR57101_i | H(+) + AMP + Thiamine diphosphate <=> ATP + thiamine(1+) | intracellular | 2.7.6.2 | MetaCyc_GI12_1939_MONOMER | -
MNXR62085_i | H(+) + queuine + a guanine34 in tRNA <=> guanine + queuosine at position 34 of a tRNA | intracellular | 2.4.2.29 | MetaCyc_GI12_2029_MONOMER | -
MNXR49556_i | an epoxyqueuosine34 in tRNA <=> queuosine at position 34 of a tRNA | intracellular | - | - | -
MNXR24137_i | uracil + an AP(apurinic or apyrimidinic) site created by glycosylic bond cleavage <=> a DNA with uracil | intracellular | 3.2.2.27 | MetaCyc_GI12_563_MONOMER or MetaCyc_GI12_1066_MONOMER | -
MNXR21667_i | 5'-chloro-5'-deoxyadenosine + phosphate <=> 5-chloro-5-deoxyribose 1-phosphate + adenine | intracellular | 2.4.2.1 | MetaCyc_GI12_753_MONOMER or MetaCyc_GI12_757_MONOMER | -
MNXR21687_i | 5'-deoxy-5'-fluoroadenosine + phosphate <=> 5-fluoro-5-deoxy-D-ribose-1-phosphate + adenine | intracellular | 2.4.2.1 | MetaCyc_GI12_753_MONOMER or MetaCyc_GI12_757_MONOMER | -
MNXR24028_i | H2O + arsenite(1-) + an oxidized glutaredoxin <=> a reduced glutaredoxin + arsenate(2-) | intracellular | 1.20.4.1 | MetaCyc_GI12_1334_MONOMER | -
MNXR20655_i | 2 glutathione + an oxidized glutaredoxin <=> glutathione disulfide(2-) + a reduced glutaredoxin | intracellular | 1.8.4.- | - | -
MNXR37677_i | purine ribonucleoside + arsenate(2-) <=> ribose-1-arsenate + purine nucleobase | intracellular | 2.4.2.1 | MetaCyc_GI12_753_MONOMER or MetaCyc_GI12_757_MONOMER | -
RXN-14029 | a purine 2'-deoxyribonucleoside: + phosphate <=> purine nucleobase + 2-deoxy-alpha-D-ribose 1-phosphate(2-) | intracellular | - | MetaCyc_GI12_753_MONOMER or MetaCyc_GI12_757_MONOMER | -
MNXR37237_i | purine ribonucleoside + phosphate <=> alpha-D-ribose 1-phosphate(2-) + purine nucleobase | intracellular | 2.4.2.1 | MetaCyc_GI12_753_MONOMER or MetaCyc_GI12_757_MONOMER | -
MNXR62083_i | H(+) + pyrimidine nucleoside + phosphate <=> alpha-D-ribose 1-phosphate(2-) + pyrimidine nucleobase | intracellular | 2.4.2.2 | MetaCyc_GI12_763_MONOMER | -
MNXR61487_i | a DNA containing 6-O-methylguanine + peptidyl-cysteine <=> DNA (without 6-O-methylguanine) + a protein-S-methyl-L-cysteine | intracellular | 2.1.1.63 | MetaCyc_GI12_1335_MONOMER | -
MNXR63856_i | sn-glycerol 1-phosphate(2-) + a diacylglycerol prolipoprotein <=> a prolipoprotein + sn-glycerol 3-phosphate(2-) | intracellular | - | MetaCyc_GI12_1287_MONOMER | -
MNXR61799_i | a prolipoprotein + H2O <=> a cleaved lipoprotein signal peptide + lipoprotein | intracellular | 3.4.23.36 | MetaCyc_GI12_852_MONOMER | -
RXN-13805 | hexadecanedioyl-CoA: C37H60N7O19P3S + sn-glycerol 3-phosphate(2-) <=> CoA + 1-C16:0-DCA-2-LPA: C19H35O9P | intracellular | - | MetaCyc_GI12_60_MONOMER or MetaCyc_GI12_773_MONOMER | -
MNXR59194_i: UDP-galactose:sn-glycerol-3-phosphate 2-alpha-D-galactosyltransferase | H(+) + UDP + 2-(alpha-D-galactosyl)-sn-glycerol 3-phosphate(2-) <=> sn-glycerol 3-phosphate(2-) + UDP-alpha-D-galactose | intracellular | 2.4.1.137 | MetaCyc_GI12_332_MONOMER | -
MNXR62024_i | H(+) + isobutyryl-CoA + FAD <=> H(+) + FADH2 + methylacrylyl-CoA | intracellular | 1.3.8.- | - | -
MNXR62029_i | H2O + methylacrylyl-CoA <=> 3-hydroxy-2-methylpropanoyl-CoA(4-) | intracellular | 4.2.1.17 | MetaCyc_GI12_393_MONOMER | -
MNXR5724_i: 3-Hydroxy-2-methylpropanoyl-CoA hydrolase | H(+) + CoA + 3-hydroxy-2-isobutyrate <=> 3-hydroxy-2-methylpropanoyl-CoA(4-) + H2O | intracellular | 3.1.2.4 | MetaCyc_GI12_393_MONOMER | -
MNXR15376_i: O3-Acetyl-L-serine acetate-lyase (adding hydrogen sulfide) | 2 H(+) + acetate + L-selenocysteine zwitterion <=> H(+) + O-acetyl-L-serine zwitterion + hydrogen selenide | intracellular | 2.5.1.47 | MetaCyc_GI12_2201_MONOMER | -
MNXR49050_i | H(+) + acetate + 6-(alpha-D-glucosaminyl)-1-phosphatidyl-1D-myo-inositol <=> a 6-(N-acetyl-D-glucosaminyl)-1-phosphatidyl-1D-myo-inositol + H2O | intracellular | 3.5.1.89 | MetaCyc_GI12_164_MONOMER | -
MNXR21031_i | (5-hydroxyindol-3-yl)acetaldehyde + L-cysteine zwitterion <=> 5-hydroxyindole thiazolidine carboxylate + H2O | intracellular | - | - | -
MNXR23192_i | H(+) + HSO(3)(-) <=> HSO(3)(-) | intracellular | - | - | -
MNXR6217_i: 3-isopropylmalate dehydratase | (2S)-2-isopropylmalate(2-) <=> (2R,3S)-3-isopropylmalate(2-) | intracellular | 4.2.1.33 | SPJ_1169 | -
MNXR8202_i: fluoroacetaldehyde:L-threonine aldehydetransferase | 4-fluoro-L-threonine zwitterion + acetaldehyde <=> L-threonine zwitterion + fluoroacetaldehyde | intracellular | 2.2.1.8 | - | -
MNXR23438_i | H2O + 7H-purine <=> 2 H(+) + 8-hydroxypurine | intracellular | - | - | -
MNXR23439_i | H2O + 8-hydroxypurine <=> 6,8-dihydroxypurine | intracellular | - | - | -
MNXR23436_i | H2O + hypoxanthine <=> 6,8-dihydroxypurine | intracellular | - | - | -
MNXR63612_i | H2O + 6,8-dihydroxypurine <=> 4 H(+) + urate | intracellular | - | - | -
MNXR37040_i: beta-Lactamhydrolase | beta-lactam + H2O <=> a substituted β-amino acid | intracellular | 3.5.2.6 | MetaCyc_GI12_1321_MONOMER | -
MNXR62026_i | (6S)-5,6,7,8-tetrahydrofolate + N-formylmethionyl-tRNA(fMet) <=> 10-formyltetrahydrofolate(2-) + L-methionyl-tRNA(fMet) | intracellular | 2.1.2.9 | MetaCyc_GI12_1601_MONOMER | -
MNXR61838_i | ATP + double-stranded DNA <=> a negatively supercoiled DNA + ADP + phosphate | intracellular | 5.99.1.3 | MetaCyc_GI12_736_MONOMER or MetaCyc_GI12_1111_MONOMER | -
MNXR20040_i | a negatively supercoiled DNA <=> a relaxed DNA | intracellular | 5.99.1.2 | MetaCyc_GI12_774_MONOMER or MetaCyc_GI12_776_MONOMER or MetaCyc_GI12_1153_MONOMER | -
MNXR19936_i | fragments of immunoglobulin IgA1 <=> an immunoglobulin IgA1 | intracellular | 3.4.24.13 | MetaCyc_GI12_1052_MONOMER | -
MNXR19561_i | H(+) + ADP + a protein-L-tyrosine phosphate <=> ATP + a [protein]-L-tyrosine | intracellular | 2.7.10.1, 2.7.10.2 | MetaCyc_GI12_331_MONOMER or MetaCyc_GI12_1598_MONOMER | -
MNXR20666_i | H2O + a protein-L-tyrosine phosphate <=> a [protein]-L-tyrosine + phosphate | intracellular | 3.1.3.48 | MetaCyc_GI12_1999_MONOMER or MetaCyc_GI12_329_MONOMER | -
MNXR55552_i | H(+) + guanosine 3',5'-bis(diphosphate) + AMP <=> ATP + GDP(2-) | intracellular | 2.7.6.5 | MetaCyc_GI12_1014_MONOMER | -
MNXR63988_i | H2O + dGDP + an oxidized NrdH glutaredoxin-like protein <=> GDP(2-) + a reduced NrdH glutaredoxin-like protein | intracellular | 1.17.4.- | - | -
MNXR63987_i | H2O + dADP + an oxidized NrdH glutaredoxin-like protein <=> ADP + a reduced NrdH glutaredoxin-like protein | intracellular | 1.17.4.- | - | -
MNXR62119_i | CDP + an oxidized NrdH glutaredoxin-like protein <=> H2O + dCDP + a reduced NrdH glutaredoxin-like protein | intracellular | 1.17.4.- | - | -
MNXR63986_i | UDP + a reduced NrdH glutaredoxin-like protein <=> H2O + dUDP + an oxidized NrdH glutaredoxin-like protein | intracellular | 1.17.4.- | - | -
MNXR63873_i | single-stranded DNA <=> a short RNA Segment | intracellular | 2.7.7.- | MetaCyc_GI12_990_MONOMER | -
MNXR62226_i | glycolaldehyde + 2-amino-6-(hydroxymethyl)-7,8-dihydropteridin-4-ol <=> 7,8-dihydromonapterin | intracellular | 4.1.2.25 | MetaCyc_GI12_294_MONOMER | -
MNXR48354_i | a tRNA pseudouridine38-40 <=> a tRNA uridine38-40 | intracellular | 5.4.99.12 | MetaCyc_GI12_1106_MONOMER or MetaCyc_GI12_1473_MONOMER | -
MNXR62371_i | H(+) + 8-oxo-GTP <=> GTP + hydroxyl | intracellular | - | - | -
MNXR62372_i | H(+) + 8-oxo-dGTP <=> dGTP(3-) + hydroxyl | intracellular | - | - | -
MNXR62621_i | H(+) + Fe(2+) + hydrogen peroxide <=> Fe(3+) + H2O + hydroxyl | intracellular | - | - | -
MNXR22215_i | 2 Fe(2+) + 2 dioxygen <=> 2 Fe(3+) + 2 superoxide | intracellular | - | - | -
MNXR4893_i: superoxide:superoxide oxidoreductase | 2 H(+) + 2 superoxide <=> hydrogen peroxide + dioxygen | intracellular | 1.15.1.1 | MetaCyc_GI12_687_MONOMER | -
MNXR24366_i | H2O + dGTP(3-) + an oxidized flavodoxin <=> a reduced flavodoxin + GTP | intracellular | - | MetaCyc_GI12_701_MONOMER | -
MNXR24365_i | H2O + dATP + an oxidized flavodoxin <=> ATP + a reduced flavodoxin | intracellular | - | MetaCyc_GI12_701_MONOMER | -
MNXR24364_i | H2O + an oxidized flavodoxin + dUTP(3-) <=> UTP (3-) + a reduced flavodoxin | intracellular | - | MetaCyc_GI12_701_MONOMER | -
MNXR24363_i | H2O + dCTP(3-) + an oxidized flavodoxin <=> a reduced flavodoxin + CTP(3-) | intracellular | - | MetaCyc_GI12_701_MONOMER | -
MNXR61793_i | H2O + bleomycin <=> a deamido-bleomycin | intracellular | 3.4.22.40 | MetaCyc_GI12_282_MONOMER | -
MNXR63160_i | H2O + 4-hydroxy-2-nonenal-[Cys-Gly] conjugate <=> glycine + 4-hydroxy-2-nonenal-[L-Cys] conjugate | intracellular | 3.4.11.2 | MetaCyc_GI12_726_MONOMER | -
MNXR36124_i | S-alkyl-L-cysteine + glycine <=> a [Cys-Gly]-S-conjugate + H2O | intracellular | 3.4.11.2 | MetaCyc_GI12_726_MONOMER | -
MNXR24216_i | 3-methyladenine + a DNA containing a purinic site <=> a DNA with alkylated adenine + H2O | intracellular | 3.2.2.20 | MetaCyc_GI12_192_MONOMER | -
MNXR9196_i | a 16S rRNA pseudouridine516 <=> a 16S rRNA uridine516 | intracellular | 5.4.99.19 | MetaCyc_GI12_616_MONOMER | -
MNXR63934_i | protoporphyrinogen(2-) + 3 a menaquinone <=> 3 a menaquinol + Protoporphyrin | intracellular | 1.3.5.3 | - | -
MNXR52112_i | succinate(2-) + a menaquinone <=> a menaquinol + fumarate(2-) | intracellular | 1.3.5.4 | - | -
MNXR22505_i | L-canavanine + fumarate(2-) <=> canavaninosuccinate | intracellular | 4.3.2.1 | MetaCyc_GI12_135_MONOMER | -
MNXR19728_i | H2O + pullulans <=> panose | intracellular | 3.2.1.1, 3.2.1.133, 3.2.1.135, 3.2.1.54 | MetaCyc_GI12_964_MONOMER | -
MNXR63914_i | alpha-lactose <=> beta-(1->6)-galactobiose | intracellular | 3.2.1.- | MetaCyc_GI12_584_MONOMER | -
MNXR24206_i | an insertion sequence element IS30 <=> an insertion sequence IS30 with integrated transposon | intracellular | 2.7.7.- | MetaCyc_GI12_21_MONOMER or MetaCyc_GI12_23_MONOMER or MetaCyc_GI12_24_MONOMER or MetaCyc_GI12_25_MONOMER or MetaCyc_GI12_51_MONOMER or MetaCyc_GI12_110_MONOMER or MetaCyc_GI12_158_MONOMER or MetaCyc_GI12_159_MONOMER or MetaCyc_GI12_296_MONOMER or MetaCyc_GI12_304_MONOMER or MetaCyc_GI12_343_MONOMER or MetaCyc_GI12_344_MONOMER or MetaCyc_GI12_374_MONOMER or MetaCyc_GI12_432_MONOMER or MetaCyc_GI12_527_MONOMER or MetaCyc_GI12_537_MONOMER or MetaCyc_GI12_572_MONOMER or MetaCyc_GI12_573_MONOMER or MetaCyc_GI12_586_MONOMER or MetaCyc_GI12_657_MONOMER or MetaCyc_GI12_727_MONOMER or MetaCyc_GI12_741_MONOMER or MetaCyc_GI12_770_MONOMER or MetaCyc_GI12_786_MONOMER or MetaCyc_GI12_787_MONOMER or MetaCyc_GI12_788_MONOMER or MetaCyc_GI12_838_MONOMER or MetaCyc_GI12_842_MONOMER or MetaCyc_GI12_864_MONOMER or MetaCyc_GI12_906_MONOMER or MetaCyc_GI12_1003_MONOMER or MetaCyc_GI12_1004_MONOMER or MetaCyc_GI12_1018_MONOMER or MetaCyc_GI12_1019_MONOMER or MetaCyc_GI12_1020_MONOMER or MetaCyc_GI12_1047_MONOMER or MetaCyc_GI12_1048_MONOMER or MetaCyc_GI12_1172_MONOMER or MetaCyc_GI12_1194_MONOMER or MetaCyc_GI12_1199_MONOMER or MetaCyc_GI12_1201_MONOMER or MetaCyc_GI12_1202_MONOMER or MetaCyc_GI12_1203_MONOMER or MetaCyc_GI12_1204_MONOMER or MetaCyc_GI12_1205_MONOMER or MetaCyc_GI12_1312_MONOMER or MetaCyc_GI12_1313_MONOMER or MetaCyc_GI12_1314_MONOMER or MetaCyc_GI12_1316_MONOMER or MetaCyc_GI12_1356_MONOMER or MetaCyc_GI12_1357_MONOMER or MetaCyc_GI12_1358_MONOMER or MetaCyc_GI12_1359_MONOMER or MetaCyc_GI12_1360_MONOMER or MetaCyc_GI12_1362_MONOMER or MetaCyc_GI12_1369_MONOMER or MetaCyc_GI12_1380_MONOMER or MetaCyc_GI12_1381_MONOMER or MetaCyc_GI12_1390_MONOMER or MetaCyc_GI12_1470_MONOMER or MetaCyc_GI12_1594_MONOMER or MetaCyc_GI12_1673_MONOMER or MetaCyc_GI12_1778_MONOMER or MetaCyc_GI12_1779_MONOMER or MetaCyc_GI12_1806_MONOMER or MetaCyc_GI12_1807_MONOMER or MetaCyc_GI12_1987_MONOMER or MetaCyc_GI12_2061_MONOMER or MetaCyc_GI12_2066_MONOMER or MetaCyc_GI12_2127_MONOMER or MetaCyc_GI12_2143_MONOMER or MetaCyc_GI12_2202_MONOMER or MetaCyc_GI12_2203_MONOMER | -
MNXR63871_i | ADP + single-stranded DNA + phosphate <=> a supercoiled duplex DNA + ATP | intracellular | - | MetaCyc_GI12_381_MONOMER or MetaCyc_GI12_732_MONOMER or MetaCyc_GI12_1005_MONOMER or MetaCyc_GI12_1560_MONOMER or MetaCyc_GI12_2194_MONOMER | -
MNXR62415_i | H2O + an N-acetyl-D-galactosalaminyl-[glycoprotein] <=> Polysaccharide + N-acetyl-beta-D-galactosamine | intracellular | 3.2.1.52 | MetaCyc_GI12_87_MONOMER | -
MNXR62645_i | H2O + beta-D-GlcpNAc-(1->4)-beta-D-GlcpNAc-(1->4)-beta-D-GlcpNAc <=> N-acetyl-D-glucosamine + N,N'-diacetylchitobiose | intracellular | 3.2.1.52 | MetaCyc_GI12_87_MONOMER | -
MNXR61712_i | an N-acetyl-β-D-hexosaminide + H2O <=> an N-acetyl-β-D-hexosamine + A | intracellular | 3.2.1.52 | MetaCyc_GI12_87_MONOMER | -
MNXR49336_i | peptidylproline (ω = 180) <=> peptidylproline (ω = 0) | intracellular | 5.2.1.8 | MetaCyc_GI12_692_MONOMER or MetaCyc_GI12_1412_MONOMER or MetaCyc_GI12_380_MONOMER or MetaCyc_GI12_904_MONOMER | -
MNXR24139_i | an AP(apurinic or apyrimidinic) site created by glycosylic bond cleavage <=> a damaged DNA (purine or pyrimidine) | intracellular | 3.2.2.23 | MetaCyc_GI12_893_MONOMER | -
MNXR62606_i | H2O + Asn-tRNA(Asn) <=> 2 H(+) + L-asparagine zwitterion + tRNA(Asn) | intracellular | 3.1.1.29 | MetaCyc_GI12_5_MONOMER | -
MNXR61873_i | H2O + N-substituted aminoacyl-tRNA <=> an N-substituted amino acid + polynucleotide | intracellular | 3.1.1.29 | MetaCyc_GI12_5_MONOMER | -
MNXR63853_i | polynucleotide <=> tRNA containing 5,6-dihydrouridine | intracellular | - | MetaCyc_GI12_2181_MONOMER | -
MNXR22956_i | a cis-2-enoyl-CoA + H2O <=> a (3R)-3-hydroxyacyl-CoA | intracellular | 4.2.1.17 | MetaCyc_GI12_393_MONOMER | -
MNXR22911_i | H2O + a trans-2-enoyl-CoA <=> a (3R)-3-hydroxyacyl-CoA | intracellular | 4.2.1.119 | MetaCyc_GI12_393_MONOMER | -
MNXR21330_i | H2O + 4-coumaroyl-CoA <=> 3-(4-hydroxyphenyl)-3-hydroxy-propionyl-CoA | intracellular | 4.2.1.17 | MetaCyc_GI12_393_MONOMER | -
MNXR63918_i | H2O + 3-trans,5-cis-tetradecadienoyl-CoA <=> H(+) + CoA + 3-trans,5-cis-tetradecadienoate | intracellular | 3.1.2.- | - | -
MNXR63919_i | 3-trans,5-cis-tetradecadienoyl-CoA <=> 2-trans,5-cis-tetradecadienoyl-CoA | intracellular | - | - | -
MNXR24269_i | H2O + 2-trans,5-cis-tetradecadienoyl-CoA <=> 3-hydroxy-5-cis-tetradecenoyl-CoA | intracellular | - | MetaCyc_GI12_393_MONOMER | -
MNXR20333_i | H2O + a trans-2-enoyl-CoA <=> a (3S)-3-hydroxyacyl-CoA | intracellular | 4.2.1.17, 4.2.1.74 | MetaCyc_GI12_393_MONOMER | -
MNXR61733_i | alpha-D-Galp-(1->3)-D-GalpNAc + a [protein]-L-serine <=> a 3-O-β-D-galactosyl-N-acetyl-α-D-galactosaminyl-L-serine-[protein] + H2O | intracellular | 3.2.1.97 | MetaCyc_GI12_346_MONOMER | -
MNXR20567_i | H(+) + N-acetyl-D-glucosamine 6-phosphate + ADP <=> N-acetyl-beta-D-glucosamine + ATP | intracellular | 2.7.1.59 | MetaCyc_GI12_605_MONOMER | -
MNXR63890_i | N-acetyl-beta-D-glucosamine + 1,6-anhydro-N-acetyl-beta-muramate <=> N-acetyl-β-D-glucosamine(anhydrous)-N-acetylmuramate + H2O | intracellular | 3.2.1.52 | MetaCyc_GI12_87_MONOMER | -
MNXR24228_i | GlcNAc-1,6-anhMurNAc-L-Ala-γ-D-Glu-DAP-D-Ala + H2O <=> N-acetyl-β-D-glucosamine(anhydrous)-N-acetylmuramate + L-alanyl-gamma-D-glutamyl-meso-diaminopimelate-D-alanine | intracellular | 3.5.1.28 | MetaCyc_GI12_41_MONOMER or MetaCyc_GI12_1812_MONOMER or MetaCyc_GI12_1897_MONOMER | -
MNXR63492_i | myo-inositol + D-galactosylononitol <=> 1D-4-O-methyl-myo-inositol + galactinol | intracellular | 2.4.1.- | MetaCyc_GI12_332_MONOMER | -
MNXR56485_i | H2O + 3-D-glucuronosyl-N(2),6-disulfonato-beta-D-glucosamine(3-) <=> N,6-O-disulfo-D-glucosamine + D-glucuronate | intracellular | 3.2.1.56 | MetaCyc_GI12_310_MONOMER | -
MNXR61981_i | hyaluronate <=> 4-deoxy-beta-D-gluc-4-enuronosyl-(1->3)-N-acetyl-D-galactosamine | intracellular | 4.2.2.1 | MetaCyc_GI12_303_MONOMER | -
MNXR2316_i | (6R)-5,10-methenyltetrahydrofolate + ADP + phosphate <=> (6S)-5-formyltetrahydrofolate(2-) + ATP | intracellular | 6.3.3.2 | MetaCyc_GI12_2080_MONOMER | -
MNXR61653_i | H2O + a tRNA precursor <=> mature tRNA + a single-stranded oligoribonucleotide | intracellular | 3.1.26.11 | MetaCyc_GI12_611_MONOMER | -
MNXR61732_i | H2O + a glycopeptide-D-mannosyl-N4-(N-acetyl-D-glucosaminyl)2-asparagine <=> a glycopeptide-D-mannosyl-N4-N-acetyl-D-glucosamine + N-acetyl-D-glucosamine-asparagine | intracellular | 3.2.1.96 | MetaCyc_GI12_457_MONOMER or MetaCyc_GI12_888_MONOMER or MetaCyc_GI12_604_MONOMER | -
MNXR20037_i | a cis-Δ3-decenoyl-[acp] <=> a trans-Δ2-decenoyl-[acp] | intracellular | 5.3.3.14 | - | -
MNXR21744_i | a 23S rRNA pseudouridine1911/1915/1917 <=> a 23S rRNA uridine1911/1915/1917 | intracellular | 5.4.99.23 | MetaCyc_GI12_1016_MONOMER or MetaCyc_GI12_1984_MONOMER | -
MNXR24194_i | a DNA segment <=> a DNA segment in reverse orientation | intracellular | 5.99.1.- | MetaCyc_GI12_1899_MONOMER | -
MNXR8852_i: 1,2-diacyl-sn-glycerol-3-diphosphate phosphohydrolase | H2O + 1,2-diacyl-sn-glycerol 3-diphosphate <=> H(+) + a 1,2-diacylglycerol-3-phosphate + phosphate | intracellular | 3.1.3.81 | MetaCyc_GI12_450_MONOMER or MetaCyc_GI12_1879_MONOMER | -
MNXR19655_i | DNA combined with exogenous DNA to form a recombinational junction <=> resolution of recombinational junction formation of two intact strands | intracellular | 3.1.22.4 | MetaCyc_GI12_1847_MONOMER | -
MNXR9199_i | a pseudouridine2605 in 23S rRNA <=> a 23S rRNA uridine2605 | intracellular | 5.4.99.22 | MetaCyc_GI12_1747_MONOMER | -
MNXR38070_i | H2O + 3-β-hydroxyandrost-5-en-17-one 3-sulfate <=> 3 H(+) + dehydroepiandrosterone + sulfate | intracellular | 3.1.6.2 | MetaCyc_GI12_1677_MONOMER | -
MNXR59230_i: aryl-sulfate sulfohydrolase | H(+) + phenol + sulfate <=> aryl sulfate + H2O | intracellular | 3.1.6.1 | MetaCyc_GI12_1677_MONOMER | -
MNXR19567_i | a phosphorylated pyruvate dehydrogenase + ADP <=> a pyruvate dehydrogenase + ATP | intracellular | 2.7.11.2 | MetaCyc_GI12_1598_MONOMER | -
MNXR11794_i: ATP:D-hexose 6-phosphotransferase | H(+) + D-hexose 6-phosphate + ADP <=> D-hexose + ATP | intracellular | 2.7.1.1 | MetaCyc_GI12_1540_MONOMER | -
MNXR36979_i | N-acyl-D-glucosamine 6-phosphate <=> an N-acyl-D-mannosamine 6-phosphate | intracellular | 5.1.3.9 | MetaCyc_GI12_1222_MONOMER | -
MNXR61974_i | H(+) + 2,4-dinitrophenyl-S-glutathione + Cl(-) <=> 1-chloro-2,4-dinitrobenzene + glutathione | intracellular | 2.5.1.18 | MetaCyc_GI12_1428_MONOMER | -
MNXR63158_i | glutathione + 4-hydroxynon-2-enal <=> 4-hydroxy-2-nonenal-glutathione conjugate | intracellular | 2.5.1.18 | MetaCyc_GI12_1428_MONOMER | -
MNXR20437_i | glutathione + RX <=> HX + a glutathione-toxin conjugate | intracellular | 2.5.1.18 | MetaCyc_GI12_1428_MONOMER | -
MNXR20792_i | (S)-4,5-dihydroxypentane-2,3-dione <=> (2S,4S)-2-methyl-2,4-dihydroxydihydrofuran-3-one | intracellular | - | - | -
MNXR20794_i | H2O + (2S,4S)-2-methyl-2,4-dihydroxydihydrofuran-3-one <=> (2S,4S)-2-methyl-2,3,3,4-tetrahydroxytetrahydrofuran | intracellular | - | - | -
MNXR63637_i | H(+) + an aminated amine donor + vanillin <=> vanillylamine + a deaminated amine donor | intracellular | 2.6.1.- | MetaCyc_GI12_1399_MONOMER | -
MNXR24138_i | a DNA containing a apyrimidinic site <=> a damaged DNA pyrimidine | intracellular | 4.2.99.18 | MetaCyc_GI12_1169_MONOMER | -
MNXR62124_i | (S)-4,5-dihydroxypentane-2,3-dione <=> (2R,4S)-2-methyl-2,4-dihydroxydihydrofuran-3-one | intracellular | - | - | -
MNXR62125_i | H2O + (2R,4S)-2-methyl-2,4-dihydroxydihydrofuran-3-one <=> (2R,4S)-2-methyltetrahydrofuran-2,3,3,4-tetrol | intracellular | - | - | -
MNXR20028_i | a 3'-terminal unsaturated sugar + a 5'-phosphopolynucleotide <=> a DNA containing abasic site | intracellular | 4.2.99.18 | MetaCyc_GI12_1169_MONOMER | -
BIOMASS_REACTION | glycine + L-tyrosine zwitterion + L-aspartate(1-) + L-lysinium(1+) + L-threonine zwitterion + L-isoleucine zwitterion + L-leucine zwitterion + L-valine zwitterion + L-argininium(1+) + L-asparagine zwitterion + glutamate(1-) + L-glutamine zwitterion + L-proline + L-histidine zwitterion + L-alanine zwitterion + L-serine + L-cysteine zwitterion + L-methionine zwitterion + L-phenylalanine + L-tryptophan zwitterion + AMP + GMP(3-) + CMP + UMP(2-) + dAMP + dGMP(2-) + dCMP(2-) + dTMP + glycogen + ATP => ADP + phosphate + biomass | biomass | - | - | -
MNXR59119_i: ATP:protein phosphotransferase | ATP + protein polypeptide chain <=> a phosphoprotein + ADP | intracellular | 2.7.1.13, 2.7.11.1, 2.7.11.10, 2.7.11.11, 2.7.11.12, 2.7.11.13, 2.7.11.17, 2.7.11.21, 2.7.11.22, 2.7.11.24, 2.7.11.25, 2.7.11.30, 2.7.11.8, 2.7.11.9, 2.7.12.1, 2.7.12.2 | MetaCyc_GI12_1288_MONOMER | -
MNXR59120_i: Phosphoprotein phosphohydrolase | H2O + a phosphoprotein <=> protein polypeptide chain + phosphate | intracellular | 3.1.3.16 | MetaCyc_GI12_1599_MONOMER | -
MNXR63848_i | H2O + beta-D-fructofuranoside <=> beta-D-fructofuranose + beta-D-fructofuranoside | intracellular | 3.2.1.26 | MetaCyc_GI12_1589_MONOMER | -
MNXR19827_i | polypeptide <=> 2 polypeptide | intracellular | 3.4.11.-, 3.4.11.2, 3.4.21.- | MetaCyc_GI12_726_MONOMER or MetaCyc_GI12_580_MONOMER | -